Cardiolipin Biosynthesis CL(18:2(9Z,12Z)/22:5(4Z,7Z,10Z,13Z,16Z)/18:2(9Z,12Z)/16:1(9Z)) (PW302307)

Organism: Mus musculus
Category: Metabolic
Propagated by homology from PW220259

Reactions among these elements:
1. Dihydroxyacetone phosphate + NADH => Glycerol 3-phosphate + NAD; catalysed by Glycerol-3-phosphate dehydrogenase [NAD(+)], cytoplasmic (Gpd1)
2. Linoleoyl-CoA + Glycerol 3-phosphate => Coenzyme A + LysoPA(18:2(9Z,12Z)/0:0); catalysed by Glycerol-3-phosphate acyltransferase (Gpam), glycerol-3-phosphate acyltransferase
3. LysoPA(18:2(9Z,12Z)/0:0) + Osbondoyl-CoA => PA(18:2(9Z,12Z)/22:5(4Z,7Z,10Z,13Z,16Z)) + Coenzyme A; catalysed by 1-Acyl-sn-glycerol-3-phosphate acyltransferase epsilon (Agpat5)
4. Cytidine triphosphate + PA(18:2(9Z,12Z)/22:5(4Z,7Z,10Z,13Z,16Z)) => Pyrophosphate + CDP-DG(18:2(9Z,12Z)/22:5(4Z,7Z,10Z,13Z,16Z)); catalysed by Phosphatidate cytidylyltransferase 2 (Cds2)
5. CDP-DG(18:2(9Z,12Z)/22:5(4Z,7Z,10Z,13Z,16Z)) + Glycerol 3-phosphate => PGP(18:2(9Z,12Z)/22:5(4Z,7Z,10Z,13Z,16Z)) + Cytidine monophosphate; catalysed by CDP-diacylglycerol--glycerol-3-phosphate 3-phosphatidyltransferase, mitochondrial (Pgs1)

Proteins:
Glycerol-3-phosphate dehydrogenase [NAD(+)], cytoplasmic (Gpd1, P13707); Glycerol-3-phosphate dehydrogenase [NAD(+)], cytoplasmic (Gpd1, Q5DTS5); 1-Acyl-sn-glycerol-3-phosphate acyltransferase epsilon (Agpat5, Q9D1E8); 1-acyl-sn-glycerol-3-phosphate acyltransferase epsilon (Agpat5, Q8CGN6); Phosphatidate cytidylyltransferase 2 (Cds2, Q99L43); Phosphatidate cytidylyltransferase 2 (Cds2, Q6NSU1); CDP-diacylglycerol--glycerol-3-phosphate 3-phosphatidyltransferase, mitochondrial (Pgs1, Q8BHF7); CDP-diacylglycerol--glycerol-3-phosphate 3-phosphatidyltransferase, mitochondrial (Pgs1, Q8R4R7); Phosphatidylglycerophosphatase and protein-tyrosine phosphatase 1 (Ptpmt1, Q66GT5); Phosphatidylglycerophosphatase and protein-tyrosine phosphatase 1 (Ptpmt1, Q9D622); Glycerol-3-phosphate acyltransferase; Cardiolipin synthase

Genes in the diagram:
Gpam, Crls1

Metabolites:
CDP-DG(18:2(9Z,12Z)/16:1(9Z)); CDP-DG(18:2(9Z,12Z)/22:5(4Z,7Z,10Z,13Z,16Z)); Coenzyme A; Cytidine monophosphate; Cytidine triphosphate; Dihydroxyacetone phosphate; Glycerol 3-phosphate; Hydrogen Ion; Linoleoyl-CoA; LysoPA(18:2(9Z,12Z)/0:0); NAD; NADH; Osbondoyl-CoA; PA(18:2(9Z,12Z)/22:5(4Z,7Z,10Z,13Z,16Z)); PG(16:0/16:0); PGP(18:2(9Z,12Z)/22:5(4Z,7Z,10Z,13Z,16Z)); Phosphate; Pyrophosphate; Water

Summary:
Cardiolipin (CL) is an important component of the inner mitochondrial membrane where it constitutes about 20% of the total lipid composition. It is essential for the optimal function of numerous enzymes that are involved in mitochondrial energy metabolism (Wikipedia). Cardiolipin biosynthesis occurs mainly in the mitochondria, but there also exists an alternative synthesis route for CDP-diacylglycerol that takes place in the endoplasmic reticulum. This second route may supplement this pathway. All membrane-localized enzymes are coloured dark green in the image. First, dihydroxyacetone phosphate (or glycerone phosphate) from glycolysis is used by the cytosolic enzyme glycerol-3-phosphate dehydrogenase [NAD(+)] to synthesize sn-glycerol 3-phosphate. Second, the mitochondrial outer membrane enzyme glycerol-3-phosphate acyltransferase esterifies an acyl-group to the sn-1 position of sn-glycerol 3-phosphate to form 1-acyl-sn-glycerol 3-phosphate (lysophosphatidic acid or LPA). Third, the enzyme 1-acyl-sn-glycerol-3-phosphate acyltransferase converts LPA into phosphatidic acid (PA or 1,2-diacyl-sn-glycerol 3-phosphate) by esterifying an acyl-group to the sn-2 position of the glycerol backbone. PA is then transferred to the inner mitochondrial membrane to continue cardiolipin synthesis. Fourth, magnesium-dependent phosphatidate cytidylyltransferase catalyzes the conversion of PA into CDP-diacylglycerol. Fifth, CDP-diacylglycerol--glycerol-3-phosphate 3-phosphatidyltransferase synthesizes phosphatidylglycerophosphate (PGP). Sixth, phosphatidylglycerophosphatase and protein-tyrosine phosphatase dephosphorylates PGP to form phosphatidylglycerol (PG). Last, cardiolipin synthase catalyzes the synthesis of cardiolipin by transferring a phosphatidyl group from a second CDP-diacylglycerol to PG. It requires a divalent metal cation cofactor.